One subsystem of AGORA2 Haemophilus parainfluenzae ATCC 33392, a genome-scale metabolic model of Haemophilus parainfluenzae ATCC 33392, version 2.01: 187 reactions and 47 genes (part 1 of 2).
Reactions are grouped by the subsystem they have in other AGORA2 strains.

reaction | equation | compartment | EC | gene rule | PMID
Alkyl Acylglycerol Phosphoethanolamine Transferase | 1-alkyl 2-acylglycerol + CDP-ethanolamine(1-) + H+ → 1-alkyl 2-acylglycerol 3-phosphoethanolamine + CMP + H2O | cytoplasm | - | mraY [WP_005696533.1] or HMPREF9953_RS03020 | -
14-methyl-hexa-decanoyl-ACP[acyl-carrier-protein] transferase | 14-methyl-hexa-decanoyl-ACP + CoA ⇌ acyl carrier protein + fa12coa,Anteiso-C17:0 CoA Anteisoheptadecanoyl-CoA | cytoplasm | 2.3.1.180 | fabD [WP_005695316.1] or HMPREF9953_RS06240 | -
2-methylbutanoyl-CoA[acyl-carrier-protein] transferase | 2-methylbutanoyl-CoA(4-) + acyl carrier protein ⇌ 2-methylbutanoyl-ACP,2-methylbutyryl-ACP + CoA | cytoplasm | 2.3.1.180 | fabD [WP_005695316.1] or HMPREF9953_RS06240 | -
12-methyl-tetra-decanoyl-ACP[acyl-carrier-protein] transferase | 12-methyl-tetra-decanoyl-ACP + CoA ⇌ acyl carrier protein + fa4coa,Anteiso-C15:0 CoA Anteisopentadecanoyl-CoA | cytoplasm | 2.3.1.180 | HMPREF9953_RS06240 or fabD [WP_005695316.1] | -
2-methylpropionyl-CoA[acyl-carrier-protein] transferase | acyl carrier protein + isobutyryl-CoA(4-) ⇌ 2-methylpropionyl-ACP,isobutyryl-ACP + CoA | cytoplasm | 2.3.1.180 | fabD [WP_005695316.1] or HMPREF9953_RS06240 | -
14-methyl-pentadecanoyl-ACP[acyl-carrier-protein] transferase | 14-methyl-pentadecanoyl-ACP + CoA ⇌ acyl carrier protein + fa6coa,Iso-C16:0 CoA Isohexadecanoyl-CoA | cytoplasm | 2.3.1.180 | HMPREF9953_RS06240 or fabD [WP_005695316.1] | -
15-methyl-hexa-decanoyl-ACP[acyl-carrier-protein] transferase | 15-methyl-hexa-decanoyl-ACP + CoA ⇌ acyl carrier protein + fa11coa, Iso-C17:0 CoA Isoheptadecanoyl-CoA | cytoplasm | 2.3.1.180 | HMPREF9953_RS06240 or fabD [WP_005695316.1] | -
13-methyl-tetra-decanoyl-ACP[acyl-carrier-protein] transferase | 13-methyl-tetra-decanoyl-ACP + CoA ⇌ acyl carrier protein + fa3coa,Iso-C15:0 CoA Isopentadecanoyl-CoA | cytoplasm | 2.3.1.180 | HMPREF9953_RS06240 or fabD [WP_005695316.1] | -
12-methyl-tridecanoyl-ACP[acyl-carrier-protein] transferase | 12-methyl-tridecanoyl-ACP + CoA ⇌ acyl carrier protein + fa1coa,Iso-C14:0 CoA Isotetradecanoyl-CoA | cytoplasm | 2.3.1.180 | HMPREF9953_RS06240 or fabD [WP_005695316.1] | -
3-methylbutanoyl-CoA[acyl-carrier-protein] transferase | acyl carrier protein + Isovaleryl-CoA ⇌ 3-methylbutanoyl-ACP,isovaleryl-ACP + CoA | cytoplasm | 2.3.1.180 | HMPREF9953_RS06240 or fabD [WP_005695316.1] | -
hexadecanoyl-ACP[acyl-carrier-protein] transferase | CoA + Palmitoyl-ACP (n-C16:0ACP) ⇌ acyl carrier protein + Palmitoyl-CoA (n-C16:0CoA) | cytoplasm | 2.3.1.180 | fabD [WP_005695316.1] or HMPREF9953_RS06240 | -
stearyl-ACP[acyl-carrier-protein] transferase | CoA + Octadecanoyl-ACP (n-C18:0ACP) ⇌ acyl carrier protein + Stearoyl-CoA (n-C18:0CoA) | cytoplasm | 2.3.1.180 | fabD [WP_005695316.1] or HMPREF9953_RS06240 | -
tetradecanoyl-ACP[acyl-carrier-protein] transferase | CoA + Myristoyl-ACP (n-C14:0ACP) ⇌ acyl carrier protein + Tetradecanoyl-CoA (n-C14:0CoA) | cytoplasm | 2.3.1.180 | HMPREF9953_RS06240 or fabD [WP_005695316.1] | -
myristoyl-1-acylglycerol-3-phosphate O-acyltransferase | 1-tetradecanoyl-sn-glycerol 3-phosphate + Tetradecanoyl-CoA (n-C14:0CoA) → CoA + 1,2-ditetradecanoyl-sn-glycerol 3-phosphate | cytoplasm | 2.3.1.51 | I6H57_RS07695 [WP_005696948.1] or HMPREF9953_RS00705 or I6H57_RS00660 [WP_005695336.1] or HMPREF9953_RS04675 | -
CDP-diacylglycerol synthetase (n-C14:0) | CTP + H+ + 1,2-ditetradecanoyl-sn-glycerol 3-phosphate → CDP-1,2-ditetradecanoylglycerol + Diphosphate | cytoplasm | 2.7.7.41 | HMPREF9953_RS03945 or HMPREF9953_RS00710 or I6H57_RS06950 [WP_005696781.1] or WP_032822872.1 | -
Phosphatidylglycerol synthase (n-C14:0) | CDP-1,2-ditetradecanoylglycerol + Glycerol 3-phosphate → CMP + H+ + Phosphatidylglycerophosphate (ditetradecanoyl, n-C14:0) | cytoplasm | 2.7.8.5 | HMPREF9953_RS06495 or pgsA [WP_005696448.1] or HMPREF9953_RS00700 | -
phosphatidylglycerol phosphate phosphatase (n-C14:0) | H2O + Phosphatidylglycerophosphate (ditetradecanoyl, n-C14:0) → Phosphatidylglycerol (ditetradecanoyl, n-C14:0) + phosphate | cytoplasm | 3.1.3.27 | I6H57_RS03590 [WP_005696004.1] or HMPREF9953_RS02665 or HMPREF9953_RS09150 | -
myristoyl-cardiolipin synthase | 2 Phosphatidylglycerol (ditetradecanoyl, n-C14:0) ⇌ cardiolipin (tetratetradecanoyl, n-C14:0) + Glycerol | cytoplasm | 2.7.8.- | HMPREF9953_RS08915 | -
palmitoyl-cardiolipin synthase | 2 Phosphatidylglycerol (dihexadecanoyl, n-C16:0) ⇌ cardiolipin (tetrahexadecanoyl, n-C16:0) + Glycerol | cytoplasm | 2.7.8.- | HMPREF9953_RS08915 | -
stearoyl-cardiolipin synthase | 2 Phosphatidylglycerol (dioctadecanoyl, n-C18:0) ⇌ cardiolipin (tetraoctadecanoyl, n-C18:0) + Glycerol | cytoplasm | 2.7.8.- | HMPREF9953_RS08915 | -
anteisopentadecanoyl-cardiolipin synthase | 2 Phosphatidylglycerol (12-methyl-tetradecanoyl, anteiso-C15) ⇌ cardiolipin (12-methyl-tetradecanoyl, anteiso-C15) + Glycerol | cytoplasm | 2.7.8.- | HMPREF9953_RS08915 | -
anteisoheptadecanoyl-cardiolipin synthase | 2 Phosphatidylglycerol (14-methyl-hexadecanoyl, anteiso-C17) ⇌ cardiolipin (14-methyl-hexadecanoyl, anteiso-C17) + Glycerol | cytoplasm | 2.7.8.- | HMPREF9953_RS08915 | -
isotetradecanoyl-cardiolipin synthase | 2 Phosphatidylglycerol (12-methyltridecanoyl, iso-C14) ⇌ cardiolipin (12-methyl-tridecanoyl, iso-C14) + Glycerol | cytoplasm | 2.7.8.- | HMPREF9953_RS08915 | -
isopentadecanoyl-cardiolipin synthase | 2 Phosphatidylglycerol (13-methyltetradecanoyl, iso-C15) ⇌ cardiolipin (13-methyl-tetradecanoyl, iso-C15) + Glycerol | cytoplasm | 2.7.8.- | HMPREF9953_RS08915 | -
isohexadecanoyl-cardiolipin synthase | 2 Phosphatidylglycerol (14-methylpentadecanoyl, iso-C16) ⇌ cardiolipin (14-methyl-pentadecanoyl, iso-C16) + Glycerol | cytoplasm | 2.7.8.- | HMPREF9953_RS08915 | -
isoheptadecanoyl-cardiolipin synthase | 2 Phosphatidylglycerol (15-methyl-hexadecanoyl, iso-C17) ⇌ cardiolipin (15-methyl-hexadecanoyl, iso-C17) + Glycerol | cytoplasm | 2.7.8.- | HMPREF9953_RS08915 | -
Glycerol Kinase | ATP + Glycerol → ADP + Glycerol 3-phosphate + H+ | cytoplasm | 2.7.1.30 | HMPREF9953_RS09515 or glpK [WP_005694750.1] | -
glycerol-3-phosphate acyltransferase (C12:0) | Dodecanoyl-ACP (n-C12:0ACP) + Glycerol 3-phosphate → 1-acyl-sn-glycerol 3-phosphate(2-) + acyl carrier protein | cytoplasm | 2.3.1.15 | plsY [WP_005696961.1] or HMPREF9953_RS04450 or (HMPREF9953_RS04730 and HMPREF9953_RS06230) | -
1-tetradecanoyl-sn-glycerol 3-phosphate O-acyltransferase (n-C12:0) | 1-acyl-sn-glycerol 3-phosphate(2-) + Dodecanoyl-ACP (n-C12:0ACP) → acyl carrier protein + 1,2-didodecanoyl-sn-glycerol 3-phosphate | cytoplasm | 2.3.1.51 | I6H57_RS07695 [WP_005696948.1] or HMPREF9953_RS00705 or I6H57_RS00660 [WP_005695336.1] or HMPREF9953_RS04675 | -
CDP-diacylglycerol synthetase (n-C12:0) | CTP + H+ + 1,2-didodecanoyl-sn-glycerol 3-phosphate → CDP-1,2-didodecanoylglycerol + Diphosphate | cytoplasm | 2.7.7.41 | I6H57_RS06950 [WP_005696781.1] or HMPREF9953_RS00710 or HMPREF9953_RS03945 or WP_032822872.1 | -
Phosphatidylglycerol synthase (n-C12:0) | CDP-1,2-didodecanoylglycerol + Glycerol 3-phosphate → CMP + H+ + Phosphatidylglycerophosphate (didodecanoyl, n-C12:0) | cytoplasm | 2.7.8.5 | HMPREF9953_RS06495 or pgsA [WP_005696448.1] or HMPREF9953_RS00700 | -
phosphatidylglycerol phosphate phosphatase (n-C14:0) | H2O + Phosphatidylglycerophosphate (didodecanoyl, n-C12:0) → Phosphatidylglycerol (didodecanoyl, n-C12:0) + phosphate | cytoplasm | 3.1.3.27 | HMPREF9953_RS02665 or I6H57_RS03590 [WP_005696004.1] or HMPREF9953_RS09150 | -
Phosphatidylserine syntase (n-C12:0) | CDP-1,2-didodecanoylglycerol + L-serine → CMP + H+ + phosphatidylserine (didodecanoyl, n-C12:0) | cytoplasm | 2.7.8.8 | HMPREF9953_RS04080 | -
Phosphatidylserine decarboxylase (n-C12:0) | H+ + phosphatidylserine (didodecanoyl, n-C12:0) → CO2 + phosphatidylethanolamine (didodecanoyl, n-C12:0) | cytoplasm | 4.1.1.65 | asd [WP_005696812.1] or HMPREF9953_RS04085 | -
Lysophospholipase L1 (2-acylglycerophosphotidate, n-C12:0) | 1-acyl-sn-glycerol 3-phosphate(2-) + H2O → laurate + Glycerol 3-phosphate + H+ | cytoplasm | 3.1.1.5 | HMPREF9953_RS07365 | -
glycerol-3-phosphate acyltransferase (C14:0) | Glycerol 3-phosphate + Myristoyl-ACP (n-C14:0ACP) → 1-tetradecanoyl-sn-glycerol 3-phosphate + acyl carrier protein | cytoplasm | 2.3.1.15 | HMPREF9953_RS04450 or plsY [WP_005696961.1] or (HMPREF9953_RS06230 and HMPREF9953_RS04730) | -
1-tetradecanoyl-sn-glycerol 3-phosphate O-acyltransferase (n-C14:0) | 1-tetradecanoyl-sn-glycerol 3-phosphate + Myristoyl-ACP (n-C14:0ACP) → acyl carrier protein + 1,2-ditetradecanoyl-sn-glycerol 3-phosphate | cytoplasm | 2.3.1.51 | HMPREF9953_RS00705 or I6H57_RS07695 [WP_005696948.1] or HMPREF9953_RS04675 or I6H57_RS00660 [WP_005695336.1] | -
Lysophospholipase L1 (2-acylglycerophosphotidate, n-C14:0) | 1-tetradecanoyl-sn-glycerol 3-phosphate + H2O → Glycerol 3-phosphate + H+ + tetradecanoate (n-C14:0) | cytoplasm | 3.1.1.5 | HMPREF9953_RS07365 | -
glycerol-3-phosphate acyltransferase (C14:1) | Glycerol 3-phosphate + cis-tetradec-7-enoyl-[acyl-carrier protein] (n-C14:1) → 1-tetradec-7-enoyl-sn-glycerol 3-phosphate + acyl carrier protein | cytoplasm | 2.3.1.15 | plsY [WP_005696961.1] or HMPREF9953_RS04450 or (HMPREF9953_RS06230 and HMPREF9953_RS04730) | -
1-tetradec-7-enoyl-sn-glycerol 3-phosphate O-acyltransferase (n-C14:1) | 1-tetradec-7-enoyl-sn-glycerol 3-phosphate + cis-tetradec-7-enoyl-[acyl-carrier protein] (n-C14:1) → acyl carrier protein + 1,2-ditetradec-7-enoyl-sn-glycerol 3-phosphate | cytoplasm | 2.3.1.51 | HMPREF9953_RS00705 or I6H57_RS07695 [WP_005696948.1] or HMPREF9953_RS04675 or I6H57_RS00660 [WP_005695336.1] | -
CDP-diacylglycerol synthetase (n-C14:1) | CTP + H+ + 1,2-ditetradec-7-enoyl-sn-glycerol 3-phosphate → CDP-1,2-ditetradec-7-enoylglycerol + Diphosphate | cytoplasm | 2.7.7.41 | WP_032822872.1 or HMPREF9953_RS00710 or I6H57_RS06950 [WP_005696781.1] or HMPREF9953_RS03945 | -
Phosphatidylglycerol synthase (n-C14:1) | CDP-1,2-ditetradec-7-enoylglycerol + Glycerol 3-phosphate → CMP + H+ + Phosphatidylglycerophosphate (ditetradec-7-enoyl, n-C14:1) | cytoplasm | 2.7.8.5 | HMPREF9953_RS00700 or pgsA [WP_005696448.1] or HMPREF9953_RS06495 | -
phosphatidylglycerol phosphate phosphatase (n-C14:1) | H2O + Phosphatidylglycerophosphate (ditetradec-7-enoyl, n-C14:1) → Phosphatidylglycerol (ditetradec-7-enoyl, n-C14:1) + phosphate | cytoplasm | 3.1.3.27 | HMPREF9953_RS02665 or I6H57_RS03590 [WP_005696004.1] or HMPREF9953_RS09150 | -
Phosphatidylserine syntase (n-C14:1) | CDP-1,2-ditetradec-7-enoylglycerol + L-serine → CMP + H+ + phosphatidylserine (ditetradec-7-enoyl, n-C14:1) | cytoplasm | 2.7.8.8 | HMPREF9953_RS04080 | -
Phosphatidylserine decarboxylase (n-C14:1) | H+ + phosphatidylserine (ditetradec-7-enoyl, n-C14:1) → CO2 + phosphatidylethanolamine (ditetradec-7-enoyl, n-C14:1) | cytoplasm | 4.1.1.65 | asd [WP_005696812.1] or HMPREF9953_RS04085 | -
Lysophospholipase L1 (2-acylglycerophosphotidate, n-C14:1) | 1-tetradec-7-enoyl-sn-glycerol 3-phosphate + H2O → Glycerol 3-phosphate + H+ + tetradecenoate (n-C14:1) | cytoplasm | 3.1.1.5 | HMPREF9953_RS07365 | -
glycerol-3-phosphate acyltransferase (C16:0) | Glycerol 3-phosphate + Palmitoyl-ACP (n-C16:0ACP) → 1-hexadecanoyl-sn-glycerol 3-phosphate + acyl carrier protein | cytoplasm | 2.3.1.15 | plsY [WP_005696961.1] or HMPREF9953_RS04450 or (HMPREF9953_RS04730 and HMPREF9953_RS06230) | -
palmitoyl-1-acylglycerol-3-phosphate O-acyltransferase | 1-hexadecanoyl-sn-glycerol 3-phosphate + Palmitoyl-CoA (n-C16:0CoA) → CoA + 1,2-dihexadecanoyl-sn-glycerol 3-phosphate | cytoplasm | 2.3.1.51 | I6H57_RS07695 [WP_005696948.1] or HMPREF9953_RS00705 or HMPREF9953_RS04675 or I6H57_RS00660 [WP_005695336.1] | -
CDP-diacylglycerol synthetase (n-C16:0) | CTP + H+ + 1,2-dihexadecanoyl-sn-glycerol 3-phosphate → CDP-1,2-dihexadecanoylglycerol + Diphosphate | cytoplasm | 2.7.7.41 | WP_032822872.1 or HMPREF9953_RS03945 or HMPREF9953_RS00710 or I6H57_RS06950 [WP_005696781.1] | -
Phosphatidylglycerol synthase (n-C16:0) | CDP-1,2-dihexadecanoylglycerol + Glycerol 3-phosphate → CMP + H+ + Phosphatidylglycerophosphate (dihexadecanoyl, n-C16:0) | cytoplasm | 2.7.8.5 | HMPREF9953_RS00700 or pgsA [WP_005696448.1] or HMPREF9953_RS06495 | -
phosphatidylglycerol phosphate phosphatase (n-C16:0) | H2O + Phosphatidylglycerophosphate (dihexadecanoyl, n-C16:0) → Phosphatidylglycerol (dihexadecanoyl, n-C16:0) + phosphate | cytoplasm | 3.1.3.27 | I6H57_RS03590 [WP_005696004.1] or HMPREF9953_RS02665 or HMPREF9953_RS09150 | -
Phosphatidylserine syntase (n-C16:0) | CDP-1,2-dihexadecanoylglycerol + L-serine → CMP + H+ + phosphatidylserine (dihexadecanoyl, n-C16:0) | cytoplasm | 2.7.8.8 | HMPREF9953_RS04080 | -
Phosphatidylserine decarboxylase (n-C16:0) | H+ + phosphatidylserine (dihexadecanoyl, n-C16:0) → CO2 + phosphatidylethanolamine (dihexadecanoyl, n-C16:0) | cytoplasm | 4.1.1.65 | HMPREF9953_RS04085 or asd [WP_005696812.1] | -
1-hexadecanoyl-sn-glycerol 3-phosphate O-acyltransferase (n-C16:0) | 1-hexadecanoyl-sn-glycerol 3-phosphate + Palmitoyl-ACP (n-C16:0ACP) → acyl carrier protein + 1,2-dihexadecanoyl-sn-glycerol 3-phosphate | cytoplasm | 2.3.1.51 | HMPREF9953_RS04675 or I6H57_RS00660 [WP_005695336.1] or HMPREF9953_RS00705 or I6H57_RS07695 [WP_005696948.1] | -
Lysophospholipase L1 (2-acylglycerophosphotidate, n-C16:0) | 1-hexadecanoyl-sn-glycerol 3-phosphate + H2O → Glycerol 3-phosphate + H+ + Hexadecanoate (n-C16:0) | cytoplasm | 3.1.1.5 | HMPREF9953_RS07365 | -
glycerol-3-phosphate acyltransferase (C16:1) | Glycerol 3-phosphate + cis-hexadec-9-enoyl-[acyl-carrier protein] (n-C16:1) → 1-hexadec-9-enoyl-sn-glycerol 3-phosphate + acyl carrier protein | cytoplasm | 2.3.1.15 | HMPREF9953_RS04450 or plsY [WP_005696961.1] or (HMPREF9953_RS06230 and HMPREF9953_RS04730) | -
1-hexadec-7-enoyl-sn-glycerol 3-phosphate O-acyltransferase (n-C16:1) | 1-hexadec-9-enoyl-sn-glycerol 3-phosphate + cis-hexadec-9-enoyl-[acyl-carrier protein] (n-C16:1) → acyl carrier protein + 1,2-dihexadec-9-enoyl-sn-glycerol 3-phosphate | cytoplasm | 2.3.1.51 | I6H57_RS00660 [WP_005695336.1] or HMPREF9953_RS04675 or I6H57_RS07695 [WP_005696948.1] or HMPREF9953_RS00705 | -
CDP-diacylglycerol synthetase (n-C16:1) | CTP + H+ + 1,2-dihexadec-9-enoyl-sn-glycerol 3-phosphate → CDP-1,2-dihexadec-9-enoylglycerol + Diphosphate | cytoplasm | 2.7.7.41 | HMPREF9953_RS03945 or HMPREF9953_RS00710 or I6H57_RS06950 [WP_005696781.1] or WP_032822872.1 | -
Phosphatidylglycerol synthase (n-C16:1) | CDP-1,2-dihexadec-9-enoylglycerol + Glycerol 3-phosphate → CMP + H+ + Phosphatidylglycerophosphate (dihexadec-9-enoyl, n-C16:1) | cytoplasm | 2.7.8.5 | HMPREF9953_RS06495 or HMPREF9953_RS00700 or pgsA [WP_005696448.1] | -
phosphatidylglycerol phosphate phosphatase (n-C16:1) | H2O + Phosphatidylglycerophosphate (dihexadec-9-enoyl, n-C16:1) → Phosphatidylglycerol (dihexadec-9-enoyl, n-C16:1) + phosphate | cytoplasm | 3.1.3.27 | HMPREF9953_RS02665 or I6H57_RS03590 [WP_005696004.1] or HMPREF9953_RS09150 | -
Phosphatidylserine syntase (n-C16:1) | CDP-1,2-dihexadec-9-enoylglycerol + L-serine → CMP + H+ + phosphatidylserine (dihexadec-9-enoyl, n-C16:1) | cytoplasm | 2.7.8.8 | HMPREF9953_RS04080 | -
Phosphatidylserine decarboxylase (n-C16:1) | H+ + phosphatidylserine (dihexadec-9-enoyl, n-C16:1) → CO2 + phosphatidylethanolamine (dihexadec-9enoyl, n-C16:1) | cytoplasm | 4.1.1.65 | HMPREF9953_RS04085 or asd [WP_005696812.1] | -
Lysophospholipase L1 (2-acylglycerophosphotidate, n-C16:1) | 1-hexadec-9-enoyl-sn-glycerol 3-phosphate + H2O → Glycerol 3-phosphate + H+ + Hexadecenoate (n-C16:1) | cytoplasm | 3.1.1.5 | HMPREF9953_RS07365 | -
glycerol-3-phosphate acyltransferase (C18:0) | Glycerol 3-phosphate + Octadecanoyl-ACP (n-C18:0ACP) → 1-octadecanoyl-sn-glycerol 3-phosphate + acyl carrier protein | cytoplasm | 2.3.1.15 | HMPREF9953_RS04450 or plsY [WP_005696961.1] or (HMPREF9953_RS04730 and HMPREF9953_RS06230) | -
stearoyl-1-acylglycerol-3-phosphate O-acyltransferase | 1-octadecanoyl-sn-glycerol 3-phosphate + Stearoyl-CoA (n-C18:0CoA) → CoA + 1,2-dioctadecanoyl-sn-glycerol 3-phosphate | cytoplasm | 2.3.1.51 | I6H57_RS07695 [WP_005696948.1] or HMPREF9953_RS00705 or I6H57_RS00660 [WP_005695336.1] or HMPREF9953_RS04675 | -
CDP-diacylglycerol synthetase (n-C18:0) | CTP + H+ + 1,2-dioctadecanoyl-sn-glycerol 3-phosphate → CDP-1,2-dioctadecanoylglycerol + Diphosphate | cytoplasm | 2.7.7.41 | HMPREF9953_RS03945 or I6H57_RS06950 [WP_005696781.1] or HMPREF9953_RS00710 or WP_032822872.1 | -
Phosphatidylglycerol synthase (n-C18:0) | CDP-1,2-dioctadecanoylglycerol + Glycerol 3-phosphate → CMP + H+ + Phosphatidylglycerophosphate (dioctadecanoyl, n-C18:0) | cytoplasm | 2.7.8.5 | HMPREF9953_RS06495 or HMPREF9953_RS00700 or pgsA [WP_005696448.1] | -
phosphatidylglycerol phosphate phosphatase (n-C18:0) | H2O + Phosphatidylglycerophosphate (dioctadecanoyl, n-C18:0) → Phosphatidylglycerol (dioctadecanoyl, n-C18:0) + phosphate | cytoplasm | 3.1.3.27 | I6H57_RS03590 [WP_005696004.1] or HMPREF9953_RS02665 or HMPREF9953_RS09150 | -
Phosphatidylserine syntase (n-C18:0) | CDP-1,2-dioctadecanoylglycerol + L-serine → CMP + H+ + phosphatidylserine (dioctadecanoyl, n-C18:0) | cytoplasm | 2.7.8.8 | HMPREF9953_RS04080 | -
Phosphatidylserine decarboxylase (n-C18:0) | H+ + phosphatidylserine (dioctadecanoyl, n-C18:0) → CO2 + phosphatidylethanolamine (dioctadecanoyl, n-C18:0) | cytoplasm | 4.1.1.65 | HMPREF9953_RS04085 or asd [WP_005696812.1] | -
1-octadecanoyl-sn-glycerol 3-phosphate O-acyltransferase (n-C18:0) | 1-octadecanoyl-sn-glycerol 3-phosphate + Octadecanoyl-ACP (n-C18:0ACP) → acyl carrier protein + 1,2-dioctadecanoyl-sn-glycerol 3-phosphate | cytoplasm | 2.3.1.51 | I6H57_RS00660 [WP_005695336.1] or HMPREF9953_RS04675 or HMPREF9953_RS00705 or I6H57_RS07695 [WP_005696948.1] | -
Lysophospholipase L1 (2-acylglycerophosphotidate, n-C18:0) | 1-octadecanoyl-sn-glycerol 3-phosphate + H2O → Glycerol 3-phosphate + H+ + octadecanoate (n-C18:0) | cytoplasm | 3.1.1.5 | HMPREF9953_RS07365 | -
glycerol-3-phosphate acyltransferase (C18:1) | Glycerol 3-phosphate + cis-octadec-11-enoyl-[acyl-carrier protein] (n-C18:1) → 1-octadec-11-enoyl-sn-glycerol 3-phosphate + acyl carrier protein | cytoplasm | 2.3.1.15 | HMPREF9953_RS04450 or plsY [WP_005696961.1] or (HMPREF9953_RS04730 and HMPREF9953_RS06230) | -
1-octadec-7-enoyl-sn-glycerol 3-phosphate O-acyltransferase (n-C18:1) | 1-octadec-11-enoyl-sn-glycerol 3-phosphate + cis-octadec-11-enoyl-[acyl-carrier protein] (n-C18:1) → acyl carrier protein + 1,2-dioctadec-11-enoyl-sn-glycerol 3-phosphate | cytoplasm | 2.3.1.51 | HMPREF9953_RS00705 or I6H57_RS07695 [WP_005696948.1] or I6H57_RS00660 [WP_005695336.1] or HMPREF9953_RS04675 | -
CDP-diacylglycerol synthetase (n-C18:1) | CTP + H+ + 1,2-dioctadec-11-enoyl-sn-glycerol 3-phosphate → CDP-1,2-dioctadec-11-enoylglycerol + Diphosphate | cytoplasm | 2.7.7.41 | WP_032822872.1 or HMPREF9953_RS00710 or I6H57_RS06950 [WP_005696781.1] or HMPREF9953_RS03945 | -
Phosphatidylglycerol synthase (n-C18:1) | CDP-1,2-dioctadec-11-enoylglycerol + Glycerol 3-phosphate → CMP + H+ + Phosphatidylglycerophosphate (dioctadec-11-enoyl, n-C18:1) | cytoplasm | 2.7.8.5 | HMPREF9953_RS00700 or pgsA [WP_005696448.1] or HMPREF9953_RS06495 | -
phosphatidylglycerol phosphate phosphatase (n-C18:1) | H2O + Phosphatidylglycerophosphate (dioctadec-11-enoyl, n-C18:1) → Phosphatidylglycerol (dioctadec-11-enoyl, n-C18:1) + phosphate | cytoplasm | 3.1.3.27 | HMPREF9953_RS02665 or I6H57_RS03590 [WP_005696004.1] or HMPREF9953_RS09150 | -
Phosphatidylserine syntase (n-C18:1) | CDP-1,2-dioctadec-11-enoylglycerol + L-serine → CMP + H+ + phosphatidylserine (dioctadec-11-enoyl, n-C18:1) | cytoplasm | 2.7.8.8 | HMPREF9953_RS04080 | -
Phosphatidylserine decarboxylase (n-C18:1) | H+ + phosphatidylserine (dioctadec-11-enoyl, n-C18:1) → CO2 + phosphatidylethanolamine (dioctadec-11-enoyl, n-C18:1) | cytoplasm | 4.1.1.65 | asd [WP_005696812.1] or HMPREF9953_RS04085 | -
Lysophospholipase L1 (2-acylglycerophosphotidate, n-C18:1) | 1-octadec-11-enoyl-sn-glycerol 3-phosphate + H2O → Glycerol 3-phosphate + H+ + octadecenoate (n-C18:1) | cytoplasm | 3.1.1.5 | HMPREF9953_RS07365 | -
anteisopentadecanoyl-glycerol-3-phosphate O-acyltransferase | fa4coa,Anteiso-C15:0 CoA Anteisopentadecanoyl-CoA + Glycerol 3-phosphate + H+ → 1-anteisopentadecanoyl-sn-glycerol 3-phosphate (12-methyl-tetradecanoyl, anteiso-C15) + CoA | cytoplasm | 2.3.1.15 | plsY [WP_005696961.1] or HMPREF9953_RS04450 or (HMPREF9953_RS04730 and HMPREF9953_RS06230) | -
anteisopentadecanoyl-1-acylglycerol-3-phosphate O-acyltransferase | 1-anteisopentadecanoyl-sn-glycerol 3-phosphate (12-methyl-tetradecanoyl, anteiso-C15) + fa4coa,Anteiso-C15:0 CoA Anteisopentadecanoyl-CoA → CoA + H+ + 1,2-dianteisopentadecanoyl-sn-glycerol 3-phosphate (12-methyl-tetradecanoyl, anteiso-C15) | cytoplasm | 2.3.1.51 | HMPREF9953_RS00705 or I6H57_RS07695 [WP_005696948.1] or HMPREF9953_RS04675 or I6H57_RS00660 [WP_005695336.1] | -
anteisopentadecanoyl-phosphatidate cytidylyltransferase | CTP + H+ + 1,2-dianteisopentadecanoyl-sn-glycerol 3-phosphate (12-methyl-tetradecanoyl, anteiso-C15) → CDP-1,2-dianteisopentadecanoylglycerol (12-methyl-tetradecanoyl, anteiso-C15) + Diphosphate | cytoplasm | 2.7.7.41 | HMPREF9953_RS00710 or I6H57_RS06950 [WP_005696781.1] or HMPREF9953_RS03945 or WP_032822872.1 | -
anteisopentadecanoyl-CDPdiacylglycerolsn-glycerol-3-phosphate 3-phosphatidyltransferase | CDP-1,2-dianteisopentadecanoylglycerol (12-methyl-tetradecanoyl, anteiso-C15) + Glycerol 3-phosphate → CMP + H+ + Phosphatidylglycerophosphate (12-methyl-tetradecanoyl, anteiso-C15) | cytoplasm | 2.7.8.5 | HMPREF9953_RS06495 or HMPREF9953_RS00700 or pgsA [WP_005696448.1] | -
anteisopentadecanoyl-Phosphatidylglycerophosphate phosphohydrolase | H2O + Phosphatidylglycerophosphate (12-methyl-tetradecanoyl, anteiso-C15) → Phosphatidylglycerol (12-methyl-tetradecanoyl, anteiso-C15) + phosphate | cytoplasm | 3.1.3.27 | I6H57_RS03590 [WP_005696004.1] or HMPREF9953_RS02665 or HMPREF9953_RS09150 | -
anteisopentadecanoyl-CDPdiacylglycerol-serine O-phosphatidyltransferase | CDP-1,2-dianteisopentadecanoylglycerol (12-methyl-tetradecanoyl, anteiso-C15) + L-serine → CMP + H+ + Phosphatidylserine (12-methyl-tetradecanoyl, anteiso-C15) | cytoplasm | 2.7.8.8 | HMPREF9953_RS04080 | -
anteisopentadecanoyl-phosphatidylserine decarboxylase | H+ + Phosphatidylserine (12-methyl-tetradecanoyl, anteiso-C15) → CO2 + Phosphatidylethanolamine (12-methyl-tetradecanoyl, anteiso-C15) | cytoplasm | 4.1.1.65 | HMPREF9953_RS04085 or asd [WP_005696812.1] | -
anteisoheptadecanoyl-glycerol-3-phosphate O-acyltransferase | fa12coa,Anteiso-C17:0 CoA Anteisoheptadecanoyl-CoA + Glycerol 3-phosphate → 1-anteisoheptadecanoyl-sn-glycerol 3-phosphate (14-methyl-hexadecanoyl, anteiso-C17) + CoA | cytoplasm | 2.3.1.15 | HMPREF9953_RS04450 or plsY [WP_005696961.1] or (HMPREF9953_RS04730 and HMPREF9953_RS06230) | -
anteisoheptadecanoyl-1-acylglycerol-3-phosphate O-acyltransferase | 1-anteisoheptadecanoyl-sn-glycerol 3-phosphate (14-methyl-hexadecanoyl, anteiso-C17) + fa12coa,Anteiso-C17:0 CoA Anteisoheptadecanoyl-CoA → CoA + 1,2-dianteisoheptadecanoyl-sn-glycerol 3-phosphate (14-methyl-hexadecanoyl, anteiso-C17) | cytoplasm | 2.3.1.51 | HMPREF9953_RS00705 or I6H57_RS07695 [WP_005696948.1] or I6H57_RS00660 [WP_005695336.1] or HMPREF9953_RS04675 | -
anteisoheptadecanoyl-phosphatidate cytidylyltransferase | CTP + H+ + 1,2-dianteisoheptadecanoyl-sn-glycerol 3-phosphate (14-methyl-hexadecanoyl, anteiso-C17) → CDP-1,2-dianteisoheptadecanoylglycerol (14-methyl-hexadecanoyl, anteiso-C17) + Diphosphate | cytoplasm | 2.7.7.41 | WP_032822872.1 or HMPREF9953_RS03945 or I6H57_RS06950 [WP_005696781.1] or HMPREF9953_RS00710 | -
anteisoheptadecanoyl-CDPdiacylglycerolsn-glycerol-3-phosphate 3-phosphatidyltransferase | CDP-1,2-dianteisoheptadecanoylglycerol (14-methyl-hexadecanoyl, anteiso-C17) + Glycerol 3-phosphate → CMP + H+ + Phosphatidylglycerophosphate (14-methyl-hexadecanoyl, anteiso-C17) | cytoplasm | 2.7.8.5 | pgsA [WP_005696448.1] or HMPREF9953_RS00700 or HMPREF9953_RS06495 | -
anteisoheptadecanoyl-Phosphatidylglycerophosphate phosphohydrolase | H2O + Phosphatidylglycerophosphate (14-methyl-hexadecanoyl, anteiso-C17) → Phosphatidylglycerol (14-methyl-hexadecanoyl, anteiso-C17) + phosphate | cytoplasm | 3.1.3.27 | I6H57_RS03590 [WP_005696004.1] or HMPREF9953_RS02665 or HMPREF9953_RS09150 | -

Subsystem: Glycerophospholipid metabolism